ROS detoxification in Staphylococcus epidermidis NIHLM037
Subsystem of AGORA2 Staphylococcus epidermidis NIHLM037, a genome-scale metabolic model of Staphylococcus epidermidis NIHLM037, version 2.01. It holds 3 reactions and 7 genes.

reaction | equation | compartment | EC | gene rule | PMID
Superoxide Dismutase | 2 proton + 2 superoxide => Hydrogen peroxide + O2 | cytosol | 1.15.1.1 | HMPREF9984_RS06300 or HMPREF9984_RS06300 | -
hydrogen peroxide reductase (thioredoxin) | Hydrogen peroxide + Reduced thioredoxin => 2 Water + Oxidized thioredoxin | cytosol | 1.11.1.7 | HMPREF9984_RS02440 or HMPREF9984_RS07395 or HMPREF9984_RS07375 or HMPREF9984_RS08680 | -
Hydrogen-Peroxide:Hydrogen-Peroxide Oxidoreductase Ec:1.11.1.6 | 2 Hydrogen peroxide => 2 Water + O2 | cytosol | 1.11.1.6 | (HMPREF9984_RS09715 or WP_002457507.1) or (WP_002457507.1 or HMPREF9984_RS09715) | -

Genes: HMPREF9984_RS06300, HMPREF9984_RS02440, HMPREF9984_RS07395, HMPREF9984_RS07375, HMPREF9984_RS08680, HMPREF9984_RS09715, WP_002457507.1